AAA278O22 (joshamilton/Hamilton_acI_2017): Peptidoglycan biosynthesis
Organism: an organism or community that the file does not name
6 reactions and 5 genes.
The model file names no subsystems; reactions are grouped by the subsystem or pathway that their identifiers have in BiGG, VMH, KEGG or MetaCyc, so a group may be only a fragment of its pathway.

1. Undecaprenyl-diphosphate phosphohydrolase, EC 3.6.1.27
   Bactoprenyl diphosphate → Undecaprenylphosphate  (cytosol)
   Genes: AAA278O22_CDS_2153

2. UDPMurAc(oyl-L-Ala-D-gamma-Glu-L-Lys-D-Ala-D-Ala):undecaprenyl-, EC 2.7.8.13
   Undecaprenylphosphate + UDP-N-acetylmuramoyl-L-alanyl-D-glutamyl-6-carboxy-L-lysyl-D-alanyl- D-alanine ⇌ UMP + Undecaprenyl-diphospho-N-acetylmuramoyl-L-alanyl-D-glutamyl-meso-2-6-diaminopimeloyl-D-alanyl-D-alanine  (cytosol)
   Genes: AAA278O22_CDS_2194

3. UDPMurAc(oyl-L-Ala-D-gamma-Glu-L-Lys-D-Ala-D-Ala):undecaprenyl-, EC 2.7.8.13
   Undecaprenylphosphate + UDPMurAc(oyl-L-Ala-D-gamma-Glu-L-Lys-D-Ala-D-Ala) ⇌ UMP + MurAc(oyl-L-Ala-D-gamma-Glu-L-Lys-D-Ala-D-Ala)-diphospho- undecaprenol  (cytosol)
   Genes: AAA278O22_CDS_2194

4. UDP-N-acetylglucosamine-N-acetylmuramyl-(pentapeptide)pyrophosphoryl-undecaprenol N-acetylglucosamine transferase, EC 2.4.1.227
   UDP-N-acetylglucosamine + MurAc(oyl-L-Ala-D-gamma-Glu-L-Lys-D-Ala-D-Ala)-diphospho- undecaprenol ⇌ UDP + Undecaprenyl-diphospho-N-acetylmuramoyl-(N-acetylglucosamine)-L-alanyl-gamma-D-glutamyl-L-lysyl-D-alanyl-D-alanine  (cytosol)
   Genes: AAA278O22_CDS_2197

5. Undecaprenyl-diphospho-N-acetylmuramoyl-(N-acetylglucosamine)-, EC 6.3.5.-
   Undecaprenyl-diphospho-N-acetylmuramoyl-(N-acetylglucosamine)-L-alanyl-gamma-D-glutamyl-L-lysyl-D-alanyl-D-alanine → Undecaprenyl-diphospho-N-acetylmuramoyl-(N-acetylglucosamine)-L-alanyl-D-isoglutaminyl-L-lysyl-D-alanyl-D-alanine  (cytosol)
   Genes: AAA278O22_CDS_1177 or AAA278O22_CDS_2068

6. UDP-N-acetylglucosamine-N-acetylmuramyl-(pentapeptide)pyrophosphoryl-undecaprenol N-acetylglucosamine transferase, EC 2.4.1.227
   UDP-N-acetylglucosamine + Undecaprenyl-diphospho-N-acetylmuramoyl-L-alanyl-D-glutamyl-meso-2-6-diaminopimeloyl-D-alanyl-D-alanine ⇌ UDP + Undecaprenyl-diphospho-N-acetylmuramoyl--N-acetylglucosamine-L-ala-D-glu-meso-2-6-diaminopimeloyl-D-ala-D-ala  (cytosol)
   Genes: AAA278O22_CDS_2197